Pentose phosphate pathway in Lacticaseibacillus rhamnosus
Subsystem of 47715.1833 (emmamglass/ProbioticsAndWomensHealth), a genome-scale metabolic model of Lacticaseibacillus rhamnosus. It holds 22 reactions and 37 genes.
The model file names no subsystems; reactions are grouped by the subsystem or pathway that their identifiers have in BiGG, VMH, KEGG or MetaCyc, so a group may be only a fragment of its pathway.
The model names genes by KEGG entries, such as lro:LOCK900_2149. These are probably homologs, not this organism's own genes.

1. beta-D-Glucose:NADP+ 1-oxoreductase, EC 1.1.1.119, 1.1.1.47
   NADP + beta-D-Glucose <=> Gluconolactone + NADPH + H+  (cytosol)
   Genes: lro:LOCK900_2149

2. beta-D-Glucose:NAD+ 1-oxoreductase, EC 1.1.1.118, 1.1.1.47
   NAD + beta-D-Glucose <=> NADH + H+ + Gluconolactone  (cytosol)
   Genes: lro:LOCK900_2149

3. ATP:2-dehydro-3-deoxy-D-gluconate 6-phosphotransferase, EC 2.7.1.45
   2-keto-3-deoxygluconate + ATP <=> 2-Dehydro-3-deoxy-D-galactonate 6-phosphate + ADP + H+  (cytosol)
   Genes: lro:LOCK900_2692 or lro:LOCK900_0049 or lro:LOCK900_0056 or sulz:C1J03_17390

4. Phosphoglucomutase, EC 5.4.2.2, 5.4.2.7
   Ribose 1-phosphate <=> alpha-D-Ribose 5-phosphate  (cytosol)
   Genes: lro:LOCK900_0880 or lro:LOCK900_0298 or lro:LOCK900_2320 or salx:SALLE_v1c03860

5. Transketolase, EC 2.2.1.1
   D-Xylulose5-phosphate + alpha-D-Ribose 5-phosphate <=> Glyceraldehyde3-phosphate + Sedoheptulose7-phosphate  (cytosol)
   Genes: apv:Apar_0129

6. Transaldolase, EC 2.2.1.2
   Glyceraldehyde3-phosphate + Sedoheptulose7-phosphate <=> D-Erythrose4-phosphate + D-fructose-6-phosphate  (cytosol)
   Genes: marr:BKP56_12735

7. D-Fructose 6-phosphate:D-glyceraldehyde-3-phosphate glycolaldehyde transferase, EC 2.2.1.1
   D-Xylulose5-phosphate + D-Erythrose4-phosphate <=> Glyceraldehyde3-phosphate + 6-O-phosphonato-beta-D-fructofuranose  (cytosol)
   Genes: apv:Apar_0129

8. 2-Deoxy-D-Ribose-5-Phosphate Acetaldehyde-Lyase (D-Glyceraldehyde-3-Phosphate-Forming), EC 4.1.2.4
   deoxyribose-5-phosphate <=> Acetaldehyde + Glyceraldehyde3-phosphate  (cytosol)
   Genes: lro:LOCK900_0008 or lro:LOCK900_0297 or top:TOPB45_1464

9. 2-Dehydro-3-Deoxy-D-Gluconate-6-Phosphate D-Glyceraldehyde-3-Phosphate-Lyase, EC 4.1.2.-, 4.1.2.14
   2-Keto-3-deoxy-6-phosphogluconate <=> Pyruvate + Glyceraldehyde3-phosphate  (cytosol)
   Genes: lrl:LC705_00469 or lrh:LGG_00052 or str:Sterm_0677 or lrl:LC705_02693

10. D-Arabino-Hex-3-Ulose-6-Phosphate Isomerase, EC 5.3.1.27
   D-arabino-6-Phospho-hex-3-ulose <=> 6-O-phosphonato-beta-D-fructofuranose  (cytosol)
   Genes: lro:LOCK900_2137

11. Ribokinase, EC 2.7.1.15
   ATP + D-Ribose <=> ADP + H+ + ribose-5-phosphate  (cytosol)
   Genes: csh:Closa_3281 or lro:LOCK900_0359 or thq:T2812B_09120 or mbj:KQ51_01759

12. 5-phosphoribose pyrophosphorylase, EC 2.7.6.1
   ribose-5-phosphate + ATP <=> AMP + H+ + PRPP  (cytosol)
   Genes: lrh:LGG_02561 or lrh:LGG_02906

13. 5-phosphoribose isomerase, EC 5.3.1.6
   ribose-5-phosphate <=> D-Ribulose5-phosphate  (cytosol)
   Genes: lro:LOCK900_2693

14. Phosphogluconate Dehydrogenase (Decarboxylating), EC 1.1.1.351, 1.1.1.44
   6-Phospho-D-gluconate + NADP <=> D-Ribulose5-phosphate + NADPH + CO2  (cytosol)
   Genes: lrh:LGG_01727 or lro:LOCK900_0258 or snu:SPNA45_01674

15. Erythrose-4-Phosphate Epimerase, EC 5.1.3.1
   D-Ribulose5-phosphate <=> D-Xylulose5-phosphate  (cytosol)
   Genes: cml:BN424_1535 or lrh:LGG_01665 or lro:LOCK900_2136

16. D-Xylulose 5-Phosphate D-Glyceraldehyde-3-Phosphate-Lyase (Adding Phosphate; Acetyl-Phosphate-Forming), EC 4.1.2.22, 4.1.2.9
   Phosphate + D-Xylulose5-phosphate => H2O + Glyceraldehyde3-phosphate + Acetylphosphate  (cytosol)
   Genes: lro:LOCK900_0186

17. 2-Deoxy-D-ribose 1-phosphate 1,5-phosphomutase, EC 5.4.2.7
   deoxyribose-1-phosphate <=> deoxyribose-5-phosphate  (cytosol)
   Genes: lro:LOCK900_0298 or lro:LOCK900_2320

18. Deoxyribokinase, EC 2.7.1.15
   ADP + H+ + deoxyribose-5-phosphate <=> Thyminose + ATP  (cytosol)
   Genes: csh:Closa_3281 or lro:LOCK900_0359 or thq:T2812B_09120 or mbj:KQ51_01759

19. 6-phosphoglucose dehydrogenase, EC 1.1.1.49
   NADP + beta-D-Glucose 6-phosphate <=> 6-phospho-D-glucono-1-5-lactone + NADPH + H+  (cytosol)
   Genes: lro:LOCK900_0704

20. 6-Phosphogluconolactonase, EC 3.1.1.31
   H2O + 6-phospho-D-glucono-1-5-lactone <=> H+ + 6-Phospho-D-gluconate  (cytosol)
   Genes: lro:LOCK900_0833

21. Gluconokinase, EC 2.7.1.12
   GLCN + ATP <=> ADP + H+ + 6-Phospho-D-gluconate  (cytosol)
   Genes: lro:LOCK900_0260

22. ATP:(R)-glycerate 2-phosphotransferase, EC 2.7.1.-, 2.7.1.165, 2.7.1.31
   ATP + Glycerate <=> ADP + H+ + 2-Phospho-D-glycerate  (cytosol)
   Genes: caer:CSV91_07250